One subsystem of EMBL GEMs Afipia birgiae 34632, a genome-scale metabolic model of Afipia birgiae 34632: 69 reactions and 2 genes.
The model file names no subsystems; reactions are grouped by the subsystem or pathway that their identifiers have in BiGG, VMH, KEGG or MetaCyc, so a group may be only a fragment of its pathway.

1. Acetate transport via diffusion (extracellular to periplasm)
   Acetate [extracellular space] <-> Acetate [periplasm]
   Genes: WP_019198869.1

2. Adenine transport via diffusion (extracellular to periplasm)
   Adenine [extracellular space] <-> Adenine [periplasm]

3. Agmatine transport via diffusion (extracellular to periplasm)
   Agmatine [extracellular space] <-> Agmatine [periplasm]

4. L-asparagine transport via diffusion (extracellular to periplasm)
   L-Asparagine [extracellular space] <-> L-Asparagine [periplasm]

5. Arsenite transport via diffusion (extracellular to periplasm)
   Arsenite [extracellular space] <-> Arsenite [periplasm]

6. L-aspartate transport via diffusion (extracellular to periplasm)
   L-Aspartate [extracellular space] <-> L-Aspartate [periplasm]

7. Butyrate transport via diffusion (extracellular to periplasm)
   Butyrate (n-C4:0) [extracellular space] <-> Butyrate (n-C4:0) [periplasm]
   Genes: WP_019198869.1

8. Calcium (Ca+2) transport via diffusion (extracellular to periplasm), EC 3.6.3.8
   Calcium [extracellular space] <-> Calcium [periplasm]
   Genes: WP_019198869.1

9. Cadmium (Cd+2) transport via diffusion (extracellular to periplasm)
   Cadmium [extracellular space] <-> Cadmium [periplasm]
   Genes: WP_019198869.1

10. L-Cysteinylglycine transport via diffusion (extracellular to periplasm)
   Cys-Gly [extracellular space] <-> Cys-Gly [periplasm]

11. Chloride (Cl-1) transport via diffusion (extracellular to periplasm)
   Chloride [extracellular space] <-> Chloride [periplasm]
   Genes: WP_019198869.1

12. CO2 transport via diffusion (extracellular to periplasm)
   CO2 [extracellular space] <-> CO2 [periplasm]
   Genes: WP_019198869.1

13. Cobalt (Co+2) transport via diffusion (extracellular to periplasm)
   Co2+ [extracellular space] <-> Co2+ [periplasm]
   Genes: WP_019198869.1

14. Copper (Cu+2) transport via diffusion (extracellular to periplasm)
   Cu2+ [extracellular space] <-> Cu2+ [periplasm]
   Genes: WP_019198869.1

15. Copper (Cu+1) transport via diffusion (extracellular to periplasm)
   Cu+ [extracellular space] <-> Cu+ [periplasm]
   Genes: WP_019198869.1

16. L-cysteine transport via diffusion (extracellular to periplasm)
   L-Cysteine [extracellular space] <-> L-Cysteine [periplasm]

17. D-Alanine transport via diffusion (extracellular to periplasm)
   D-Alanine [extracellular space] <-> D-Alanine [periplasm]

18. Decanoate transport via diffusion (extracellular to periplasm)
   Decanoate (n-C10:0) [extracellular space] <-> Decanoate (n-C10:0) [periplasm]

19. D-lactate transport via diffusion (extracellular to periplasm)
   D-Lactate [extracellular space] <-> D-Lactate [periplasm]

20. Ethanol transport via diffusion (extracellular to periplasm)
   Ethanol [extracellular space] <-> Ethanol [periplasm]
   Genes: WP_019198869.1

21. Iron (II) transport via diffusion (extracellular to periplasm)
   Fe2+ [extracellular space] <-> Fe2+ [periplasm]
   Genes: WP_019198869.1

22. Iron (III) transport via diffusion (extracellular to periplasm)
   Fe3+ [extracellular space] <-> Fe3+ [periplasm]
   Genes: WP_019198869.1

23. Formate transport via diffusion (extracellular to periplasm)
   Formate [extracellular space] <-> Formate [periplasm]
   Genes: WP_019198869.1

24. Fumarate transport via diffusion (extracellular to periplasm)
   Fumarate [extracellular space] <-> Fumarate [periplasm]

25. Glycero-3-phosphocholine transport via diffusion (extracellular to periplasm)
   Sn-Glycero-3-phosphocholine [extracellular space] <-> Sn-Glycero-3-phosphocholine [periplasm]

26. Glycero-3-phospho-1-inositol transport via diffusion (extracellular to periplasm)
   Sn-Glycero-3-phospho-1-inositol [extracellular space] <-> Sn-Glycero-3-phospho-1-inositol [periplasm]

27. Glycerophosphserine transport via diffusion (extracellular to periplasm)
   Glycerophosphoserine [extracellular space] <-> Glycerophosphoserine [periplasm]

28. Glucose transport via diffusion (extracellular to periplasm)
   D-Glucose [extracellular space] <-> D-Glucose [periplasm]

29. D-glucuronat transport via diffusion (extracellular to periplasm)
   D-Glucuronate [extracellular space] <-> D-Glucuronate [periplasm]
   Genes: WP_019198869.1

30. Glycerol-2-phosphate transport via diffusion (extracellular to periplasm)
   Glycerol 2-phosphate [extracellular space] <-> Glycerol 2-phosphate [periplasm]

31. Glycerol transport via diffusion (extracellular to periplasm)
   Glycerol [extracellular space] <-> Glycerol [periplasm]
   Genes: WP_019198869.1

32. Glycine transport via diffusion (extracellular to periplasm)
   Glycine [extracellular space] <-> Glycine [periplasm]

33. H2O transport via diffusion (extracellular to periplasm)
   H2O [extracellular space] <-> H2O [periplasm]
   Genes: WP_019195428.1 or WP_019198869.1 (can also be spontaneous)

34. Hydrogen transport via diffusion (extracellular to periplasm)
   H2 [extracellular space] <-> H2 [periplasm]
   Genes: WP_019198869.1

35. Mercury (Hg+2) transport via diffusion (extracellular to periplasm)
   Hg2+ [extracellular space] <-> Hg2+ [periplasm]

36. L-histidine transport via diffusion (extracellular to periplasm)
   L-Histidine [extracellular space] <-> L-Histidine [periplasm]

37. Proton transport via diffusion (extracellular to periplasm)
   H+ [extracellular space] <-> H+ [periplasm]
   Genes: WP_019198869.1

38. Hypoxanthine transport via diffusion (extracellular to periplasm)
   Hypoxanthine [extracellular space] <-> Hypoxanthine [periplasm]
   Genes: WP_019198869.1

39. L-isoleucine transport via diffusion (extracellular to periplasm)
   L-Isoleucine [extracellular space] <-> L-Isoleucine [periplasm]
   Genes: WP_019198869.1

40. Potassium transport via diffusion (extracellular to periplasm)
   Potassium [extracellular space] <-> Potassium [periplasm]
   Genes: WP_019198869.1

41. L-leucine transport via diffusion (extracellular to periplasm)
   L-Leucine [extracellular space] <-> L-Leucine [periplasm]
   Genes: WP_019198869.1

42. L-lactate transport via diffusion (extracellular to periplasm)
   L-Lactate [extracellular space] <-> L-Lactate [periplasm]

43. D-Malate transport via diffusion (extracellular to periplasm)
   D-Malate [extracellular space] <-> D-Malate [periplasm]

44. Methanol transport via diffusion (extracellular to periplasm)
   Methanol [extracellular space] <-> Methanol [periplasm]
   Genes: WP_019198869.1

45. L-methionine transport via diffusion (extracellular to periplasm)
   L-Methionine [extracellular space] <-> L-Methionine [periplasm]

46. Magnesium (Mg+2) transport via diffusion (extracellular to periplasm)
   Magnesium [extracellular space] <-> Magnesium [periplasm]
   Genes: WP_019198869.1

47. Manganese (Mn+2) transport via diffusion (extracellular to periplasm)
   Mn2+ [extracellular space] <-> Mn2+ [periplasm]
   Genes: WP_019198869.1

48. Molybdate transport via diffusion (extracellular to periplasm)
   Molybdate [extracellular space] <-> Molybdate [periplasm]
   Genes: WP_019198869.1

49. Sodium transport via diffusion (extracellular to periplasm)
   Sodium [extracellular space] <-> Sodium [periplasm]
   Genes: WP_019198869.1

50. Ammonia transport via diffusion (extracellular to periplasm)
   Ammonium [extracellular space] <-> Ammonium [periplasm]
   Genes: WP_019198869.1 (can also be spontaneous)

51. Nickel transport via diffusion (extracellular to periplasm)
   Nickel [extracellular space] <-> Nickel [periplasm]
   Genes: WP_019198869.1

52. Nitrite transport via diffusion (extracellular to periplasm)
   Nitrite [extracellular space] <-> Nitrite [periplasm]
   Genes: WP_019198869.1

53. Nitrate transport via diffusion (extracellular to periplasm)
   Nitrate [extracellular space] <-> Nitrate [periplasm]
   Genes: WP_019198869.1

54. Oxaloacetate transport via diffusion extracellular to periplasm, EC 5.3.2.2
   Oxaloacetate [extracellular space] <-> Oxaloacetate [periplasm]

55. Octanoate transport via diffusion (extracellular to periplasm)
   Octanoate (n-C8:0) [extracellular space] <-> Octanoate (n-C8:0) [periplasm]

56. Orotate transport via diffusion (extracellular to periplasm)
   Orotate [extracellular space] <-> Orotate [periplasm]

57. Phosphate transport via diffusion (extracellular to periplasm)
   Phosphate [extracellular space] <-> Phosphate [periplasm]
   Genes: WP_019198869.1

58. Propionate transport via diffusion
   Propionate (n-C3:0) [extracellular space] <-> Propionate (n-C3:0) [periplasm]
   Genes: WP_019198869.1

59. 3-phenylpropionate transport via diffusion (extracellular to periplasm)
   Phenylpropanoate [extracellular space] <-> Phenylpropanoate [periplasm]

60. Pyruvate transport via diffusion (extracellular to periplasm)
   Pyruvate [extracellular space] <-> Pyruvate [periplasm]
   Genes: WP_019198869.1

61. Ribose transport via diffusion (extracellular to periplasm)
   D-Ribose [extracellular space] <-> D-Ribose [periplasm]

62. Sulfite transport via diffusion (extracellular to periplasm)
   Sulfite [extracellular space] <-> Sulfite [periplasm]
   Genes: WP_019198869.1

63. Sulfate transport via diffusion (extracellular to periplasm)
   Sulfate [extracellular space] <-> Sulfate [periplasm]
   Genes: WP_019198869.1

64. Spermidine transport via diffusion (extracellular to periplasm)
   Spermidine [extracellular space] <-> Spermidine [periplasm]

65. D-tartrate transport via diffusion (extracellular to periplasm)
   D-tartrate [extracellular space] <-> D-tartrate [periplasm]

66. L-threonine transport via diffusion (extracellular to periplasm)
   L-Threonine [extracellular space] <-> L-Threonine [periplasm]

67. Thiosulfate transport via diffusion (extracellular to periplasm)
   Thiosulfate [extracellular space] <-> Thiosulfate [periplasm]
   Genes: WP_019198869.1

68. L-valine transport via diffusion (extracellular to periplasm)
   L-Valine [extracellular space] <-> L-Valine [periplasm]
   Genes: WP_019198869.1

69. Zinc (Zn+2) transport via diffusion (extracellular to periplasm)
   Zinc [extracellular space] <-> Zinc [periplasm]
   Genes: WP_019198869.1

Genes: WP_019198869.1, WP_019195428.1

Subsystem: Transport, Outer Membrane Porin